Phosphatidylethanolamine Biosynthesis PE(18:4(6Z,9Z,12Z,15Z)/22:2(13Z,16Z)) (SMP0082512, PW083530)

Organism: Bos taurus
Category: Metabolite Pathway / Metabolic
Propagated by homology from SMP0015396

Summary
Phosphatidylethanolamines (PE) are a class of phospholipids that incorporate a phosphoric acid headgroup into a diacylglycerol backbone. They are the second most abundant phospholipid in eukaryotic cell membranes, and contrary to phosphatidylcholine, it is concentrated with phosphatidylserine in the cell membrane's inner leaflet. In the visualization, all enzymes that are dark green in colour are membrane-localized. The first pathway synthesizes phosphatidylethanolamine from ethanolamine via the Kennedy pathway. First, the cytosol-localized enzyme choline/ethanolamine kinase catalyzes the conversion of choline into phosphocholine. Second, choline-phosphate cytidylyltransferase, localized to the endoplasmic reticulum membrane, catalyzes the conversion of phosphocholine to CDP-choline. Last, choline/ethanolaminephosphotransferase catalyzes phosphatidylcholine biosynthesis from CDP-choline. It requires either magnesium or manganese ions as cofactors. Phosphatidylethanolamine is also synthesized from phosphatidylserine at the mitochondrial inner membrane by phosphatidylserine decarboxylase. Phosphatidylserine, itself, is synthesized using a base-exchange reaction with phosphatidylcholine. This reaction is catalyzed by phosphatidylserine synthase which is located in the endoplasmic reticulum membrane.

Steps
1. PC(18:4(6Z,9Z,12Z,15Z)/22:2(13Z,16Z)) + L-Serine => Choline + PS(18:4(6Z,9Z,12Z,15Z)/22:2(13Z,16Z)); catalyst: Phosphatidylserine synthase 1 (PTDSS1); EC 2.7.8.-
2. Transport: PS(18:4(6Z,9Z,12Z,15Z)/22:2(13Z,16Z)) [Endoplasmic Reticulum Membrane] => PS(18:4(6Z,9Z,12Z,15Z)/22:2(13Z,16Z)) [Mitochondrial Inner Membrane]
3. PS(18:4(6Z,9Z,12Z,15Z)/22:2(13Z,16Z)) => PE(18:4(6Z,9Z,12Z,15Z)/22:2(13Z,16Z)) + Carbon dioxide; catalyst: Phosphatidylserine decarboxylase proenzyme, mitochondrial (PISD)
4. Transport: PE(18:4(6Z,9Z,12Z,15Z)/22:2(13Z,16Z)) [Endoplasmic Reticulum Membrane] => PE(18:4(6Z,9Z,12Z,15Z)/22:2(13Z,16Z)) [Mitochondrial Inner Membrane]
5. Ethanolamine + Adenosine triphosphate => Adenosine diphosphate + Hydrogen Ion + O-Phosphoethanolamine; catalyst: Choline kinase alpha (CHKA); EC 2.7.1.82
6. Cytidine triphosphate + O-Phosphoethanolamine => CDP-Ethanolamine + Pyrophosphate; catalyst: Ethanolamine-phosphate cytidylyltransferase (PCYT2); EC 2.7.7.14
7. CDP-Ethanolamine + DG(18:4(6Z,9Z,12Z,15Z)/22:2(13Z,16Z)/0:0) => Cytidine monophosphate + PE(18:4(6Z,9Z,12Z,15Z)/22:2(13Z,16Z)); catalyst: Ethanolaminephosphotransferase 1 (SELENOI)

Linked pathways
Phosphatidylcholine Biosynthesis via PC(18:4(6Z,9Z,12Z,15Z)/22:2(13Z,16Z))

Proteins
Phosphatidylserine decarboxylase proenzyme, mitochondrial (PISD, Q58DH2); Ethanolamine-phosphate cytidylyltransferase (PCYT2, Q5EA75); Choline kinase alpha (CHKA, F1MI39); Phosphatidylserine synthase 1 (PTDSS1, Q2KHY9); Ethanolaminephosphotransferase 1 (SELENOI, Q17QM4)

Metabolites
Adenosine diphosphate; Adenosine triphosphate; CDP-Ethanolamine; Carbon dioxide; Choline; Cytidine monophosphate; Cytidine triphosphate; DG(18:4(6Z,9Z,12Z,15Z)/22:2(13Z,16Z)/0:0); Ethanolamine; Hydrogen Ion; L-Serine; O-Phosphoethanolamine; PC(18:4(6Z,9Z,12Z,15Z)/22:2(13Z,16Z)); PE(18:4(6Z,9Z,12Z,15Z)/22:2(13Z,16Z)); PS(18:4(6Z,9Z,12Z,15Z)/22:2(13Z,16Z)); Pyrophosphate

References
PMID 19393038, PMID 16305752, PMID 6859873